One subsystem of Ruminococcus flavefaciens FD-1 (cgj-tang/MAMBO_MCMC_run), a genome-scale metabolic model of Ruminococcus flavefaciens: 18 reactions and 16 genes.
The model file names no subsystems; reactions are grouped by the subsystem or pathway that their identifiers have in BiGG, VMH, KEGG or MetaCyc, so a group may be only a fragment of its pathway.

- 7,8-dihydroneopterin 3'-triphosphate(4-) + 3 H2O → Dihydroneopterin + 2 H+ + 3 phosphate in the cytosol. alkaline phosphatase (Dihydroneopterin) (EC 3.1.3.1), encoded by g.2724.peg.3909 [g94].
- Dihydroneopterin → 6-hydroxymethyl dihydropterin + glycolaldehyde in the cytosol. dihydroneopterin aldolase (EC 4.1.2.25), encoded by 641112.4.peg.734 [g242].
- meso-2,6-Diaminoheptanedioate + H2O + NADP+ ⇌ H+ + L-2-Amino-6-oxopimelate + NADPH + Ammonium in the cytosol. Meso-diaminopimelate D-dehydrogenase (EC 1.4.1.16), encoded by g.2724.peg.1647 [g227].
- 7,8-Dihydrofolate + NADP+ ⇌ Folate + NADPH in the cytosol. dihydrofolate reductase (EC 1.5.1.3), encoded by g.2724.peg.3022 [g238].
- 5-formyltetrahydrofolate(2-) + H+ ⇌ H2O + 5,10-Methenyltetrahydrofolate in the cytosol. aminomethyltransferase, encoded by g.2724.peg.3401 [g288].
- H2O + 5,10-Methenyltetrahydrofolate ⇌ 10-Formyltetrahydrofolate + H+ in the cytosol. methenyltetrahydrofolate cyclohydrolase (EC 3.5.4.9), encoded by g.2724.peg.2373 [g300] or (g.2724.peg.792 [g220] and g.2724.peg.792 [g220]).
- 10-Formyltetrahydrofolate + ATP + 4 L-glutamate(1-) → 10-formyltetrahydrofolate-[Glu](5) + ADP + 3 H2O + H+ + phosphate in the cytosol. folylpolyglutamate synthetase (10fthf) (EC 6.3.2.17), encoded by (g.2724.peg.24 [g290] or g.2724.peg.1401 [g291]) and (g.2724.peg.1401 [g291] or g.2724.peg.24 [g290]).
- 5,10-Methylenetetrahydrofolate + NADP+ ⇌ 5,10-Methenyltetrahydrofolate + NADPH in the cytosol. methylenetetrahydrofolate dehydrogenase (NADP) (EC 1.5.1.5), encoded by g.2724.peg.792 [g220] and g.2724.peg.792 [g220].
- 5-formyltetrahydrofolate(2-) + ATP → ADP + 5,10-Methenyltetrahydrofolate + phosphate in the cytosol. 5-formethyltetrahydrofolate cyclo-ligase (EC 6.3.3.2), encoded by g.2724.peg.1351 [g299].
- 5-Formiminotetrahydrofolate + L-glutamate(1-) ⇌ N-Formimidoyl-L-glutamate + H+ + 5,6,7,8-Tetrahydrofolate in the cytosol. Glutamate formiminotransferase (EC 2.1.2.5) @ Glutamate formyltransferase, encoded by g.2724.peg.2797 [g344].
- ATP + 4 L-glutamate(1-) + 5,6,7,8-Tetrahydrofolate → pentaglutamyl folate (THF) + ADP + 3 H2O + H+ + phosphate in the cytosol. folylpolyglutamate synthetase (EC 6.3.2.17), encoded by 641112.4.peg.1136 [g240] or 641112.4.peg.254 [g241].
- ATP + L-glutamate(1-) + 5,6,7,8-Tetrahydrofolate → ADP + H+ + phosphate + Tetrahydrofolyl-[Glu](2) in the cytosol. TetrahydrofolateL-glutamate gamma-ligase (ADP-forming) (EC 6.3.2.17), encoded by (g.2724.peg.24 [g290] or g.2724.peg.1401 [g291]) and (g.2724.peg.24 [g290] or g.2724.peg.1401 [g291]).
- ATP + Formate + 5,6,7,8-Tetrahydrofolate → 10-Formyltetrahydrofolate + ADP + phosphate in the cytosol. Formate-tetrahydrofolate ligase (EC 6.3.2.17), encoded by g.2724.peg.2373 [g300].
- Glycine + NAD+ + 5,6,7,8-Tetrahydrofolate → CO2 + 5,10-Methylenetetrahydrofolate + NADH + Ammonium in the cytosol. Glycine Cleavage System (EC 2.1.2.10), encoded by g.2724.peg.3401 [g288].
- 5-Methyltetrahydrofolate + NADP+ ⇌ 2 H+ + 5,10-Methylenetetrahydrofolate + NADPH in the cytosol. methylenetetrahydrofolate reductase NADPH2 (EC 1.5.1.20), encoded by g.2724.peg.2175 [g433].
- 5-Methyltetrahydrofolate + NAD+ ⇌ 2 H+ + 5,10-Methylenetetrahydrofolate + NADH in the cytosol. 5-methyltetrahydrofolate:NAD+ oxidoreductase One carbon pool by folate / Methane metabolism EC:1.5.1.20, encoded by g.2724.peg.2175 [g433].
- 2-Amino-4-hydroxy-6-hydroxymethyl-7,8-dihydropteridine + ATP → 2-Amino-4-hydroxy-6-hydroxymethyl-7,8-dihydropteridine diphosphate + AMP + H+ in the cytosol. 2-amino-4-hydroxy-6-hydroxymethyldihydropteridine diphosphokinase (EC 2.7.6.3), encoded by g.2724.peg.3914 [g234].
- 2-Amino-4-hydroxy-6-hydroxymethyl-7,8-dihydropteridine diphosphate + 4-Aminobenzoate → Dihydropteroate + Diphosphate in the cytosol. dihydropteroate synthase (EC 2.5.1.15), encoded by g.2724.peg.3742 [g248].

Subsystem: Folate Metabolism